Porphyrin and chlorophyll metabolism in Haemophilus haemolyticus
Subsystem of 726.440 (emmamglass/Bacterial_Pathogens_GENRE_Database), a genome-scale metabolic model of Haemophilus haemolyticus. It holds 19 reactions and 22 genes.
The model file names no subsystems; reactions are grouped by the subsystem or pathway that their identifiers have in BiGG, VMH, KEGG or MetaCyc, so a group may be only a fragment of its pathway.
Gene identifiers with a prefix, such as ech:ECH_0312, appear to be sequence matches in KEGG and can belong to other species.

1. Ferroxidase, Iron Ii:Oxygen Oxidoreductase (rxn31826_c), EC 1.16.3.1
   O2 + 4 Fe2+ + 4 H+ <-> 4 fe3 + 2 H2O  (cytosol)
   Genes: ech:ECH_0312 or pbor:BSF38_03864 or bsol:FSW04_14200 or bbro:BAU06_24180

2. rxn11665 (rxn11665_c)
   Mg-Protoporphyrin IX 13-monomethyl ester + H2O + A <-> 13(1)-Hydroxy-Mg-protoporphyrin IX 13-monomethyl ester + AH2  (cytosol)
   Genes: mcub:MCBB_1638 or cyj:Cyan7822_3999 or dal:Dalk_1168

3. rxn11666 (rxn11666_c)
   13(1)-Hydroxy-Mg-protoporphyrin IX 13-monomethyl ester + A <-> 13(1)-Oxo-Mg-protoporphyrin IX 13-monomethyl ester + AH2  (cytosol)
   Genes: mcub:MCBB_1638 or cyj:Cyan7822_3999 or dal:Dalk_1168

4. rxn11667 (rxn11667_c)
   13(1)-Oxo-Mg-protoporphyrin IX 13-monomethyl ester + A <-> Divinylprotochlorophyllide + AH2  (cytosol)
   Genes: mcub:MCBB_1638 or cyj:Cyan7822_3999 or dal:Dalk_1168

5. Hydroxymethylbilane hydro-lyase(cyclizing) (rxn31104_c), EC 4.2.1.75
   Hydroxymethylbilane <-> UroporphyrinogenIII + H2O  (cytosol)
   Genes: mlt:VC82_1483

6. Uroporphyrinogen Methyltransferase (rxn35413_c), EC 2.1.1.107
   2 S-Adenosyl-L-methionine + UroporphyrinogenIII <-> Precorrin 2 + 2 S-Adenosyl-homocysteine + H+  (cytosol)
   Genes: hhz:NCTC10839_00422

7. S-Adenosyl-L-methionine:precorrin-3B C17-methyltransferase (rxn03513_c), EC 2.1.1.131
   Precorrin 3B + S-Adenosyl-L-methionine <-> Precorrin 4 + S-Adenosyl-homocysteine + 2 H+  (cytosol)
   Genes: fva:FV113G1_14560

8. precorrin-3B C17-methyltransferase (rxn04047_c), EC 2.1.1.131
   Cobalt-precorrin 3 + S-Adenosyl-L-methionine <-> Cobalt-precorrin 4 + S-Adenosyl-homocysteine + H+  (cytosol)
   Genes: fva:FV113G1_14560

9. rxn07588 (rxn07588_c), EC 2.1.1.-, 2.1.1.132
   S-Adenosyl-L-methionine + Cobalt-precorrin 6B <-> Cobalt-precorrin 7 + S-Adenosyl-homocysteine + H+  (cytosol)
   Genes: mja:MJ_0391

10. S-Adenosyl-L-Methionine:Cobalt-Precorrin-5B (C1)-Methyltransferase (rxn07587_c), EC 2.1.1.195
   Cobalt-precorrin 5B + S-Adenosyl-L-methionine <-> Cobalt-precorrin 6 + S-Adenosyl-homocysteine + H+  (cytosol)
   Genes: fpr:FP2_02770 or pth:PTH_0951 or fpa:FPR_29210

11. CobT (rxn38087_c), EC 2.4.2.21
   Dimethylbenzimidazole + Nicotinate ribonucleotide <-> Niacin + H+ + alpha-Ribazole 5'-phosphate  (cytosol)
   Genes: bpl:BURPS1106A_1037

12. alpha-ribazole 5-phosphate phosphatase (rxn03150_c), EC 3.1.3.73
   alpha-Ribazole 5'-phosphate + H2O -> alpha-Ribazole + Phosphate  (cytosol)
   Genes: lot:AXF11_05670

13. Bilirubin:oxygen oxidoreductase (rxn01724_c), EC 1.3.3.5
   2 Bilirubin + O2 -> 2 Biliverdin + 2 H2O  (cytosol)
   Genes: pue:FV140_01735

14. Glutamate--Trna Ligase (rxn32256_c), EC 6.1.1.17, 6.1.1.24
   tRNA-Glu + ATP + L-Glutamate <-> L-Glutamyl-tRNA-Glu + PPi + AMP + H+  (cytosol)
   Genes: hhz:NCTC10839_00199

15. Coproporphyrinogen-Iii:S-Adenosyl-L-Methionine Oxidoreductase(Decarboxylating) (rxn32318_c), EC 1.3.98.3, 1.3.99.22
   CoproporphyrinogenIII + 2 S-Adenosyl-L-methionine <-> ProtoporphyrinogenIX + 2 CO2 + 2 L-Methionine + 2 5'-Deoxyadenosine  (cytosol)
   Genes: cad:Curi_c18310

16. Protoporphyrinogen-IX:oxygen oxidoreductase (rxn02304_c), EC 1.3.3.4
   3 O2 + 2 ProtoporphyrinogenIX <-> 6 H2O + 2 Protoporphyrin  (cytosol)

17. FCLT (rxn30378_c), EC 4.99.1.1
   Protoporphyrin + Fe2+ <-> Heme + 2 H+  (cytosol)
   Genes: hhz:NCTC10839_01114

18. Magnesium-protoporphyrin IX chelatase (rxn38539_c), EC 6.6.1.1
   Mg + H2O + ATP + Protoporphyrin <-> Mg-protoporphyrin IX + ADP + Phosphate + 3 H+  (cytosol)
   Genes: fai:FAD_0586

19. Anaerobic Cobalt Chelatase (rxn37661_c), EC 4.99.1.3
   Co2+ + Sirohydrochlorin <-> Cobalt-precorrin 2 + 2 H+  (cytosol)
   Genes: kal:KALB_1452